28091.9 (emmamglass/Bacterial_Pathogens_GENRE_Database): Fatty acid biosynthesis
Organism: Neisseria weaveri
43 reactions and 13 genes.
The model file names no subsystems; reactions are grouped by the subsystem or pathway that their identifiers have in BiGG, VMH, KEGG or MetaCyc, so a group may be only a fragment of its pathway.
The model names genes by KEGG entries, such as nwe:SAMEA3174300_0076. These are probably homologs, not this organism's own genes.

- ATP + Acetyl-CoA + H2CO3 → Malonyl-CoA + ADP + Phosphate + H+ in the cytosol. ACCOACr (EC 6.4.1.2), encoded by nwe:SAMEA3174300_0076 or nwe:SAMEA3174300_1146 or nwe:SAMEA3174300_0508 or nwe:SAMEA3174300_0075.
- H+ + Malonyl-CoA + ACP ⇌ CoA + Malonyl-acyl-carrierprotein- in the cytosol. FabD (EC 2.3.1.39, 2.3.1.85, 2.3.1.86), encoded by nwe:SAMEA3174300_0190.
- Malonyl-acyl-carrierprotein- + Butyryl-ACP ⇌ CO2 + 3-Oxohexanoyl-[acp] + ACP in the cytosol. 3-oxo-hexanoyl-[acyl-carrier protein] synthase (EC 2.3.1.179, 2.3.1.180, 2.3.1.41), encoded by nwe:SAMEA3174300_1401.
- D-3-Hydroxyhexanoyl-[acp] + NADP ⇌ 3-Oxohexanoyl-[acp] + NADPH in the cytosol. 3-Hydroxyhexanoyl-[Acyl-Carrier Protein] Reductase (EC 1.1.1.100, 2.3.1.85, 2.3.1.86), encoded by rpa:RPA4596 or nwe:SAMEA3174300_0112 or nwe:SAMEA3174300_1190.
- Myristoyl-ACP + Malonyl-acyl-carrierprotein- ⇌ CO2 + 3-oxohexadecanoyl-acp + ACP in the cytosol. 3-oxoacyl-[acyl-carrier-protein] synthase (EC 2.3.1.179, 2.3.1.180, 2.3.1.41), encoded by nwe:SAMEA3174300_1401.
- R-3-hydroxypalmitoyl-acyl-carrierprotein- + NADP + 2 H+ ⇌ 3-oxohexadecanoyl-acp + NADPH in the cytosol. (3R)-3-Hydroxypalmitoyl-[acyl-carrier-protein]:NADP+ oxidoreductase (EC 1.1.1.100, 2.3.1.85, 2.3.1.86), encoded by rpa:RPA4596 or nwe:SAMEA3174300_0112 or nwe:SAMEA3174300_1190.
- Octanoyl-ACP + Malonyl-acyl-carrierprotein- ⇌ CO2 + 3-oxodecanoyl-acp + ACP in the cytosol. 3-oxo-decanoyl-[acyl-carrier protein] synthase (EC 2.3.1.179, 2.3.1.180, 2.3.1.41), encoded by nwe:SAMEA3174300_1401.
- (R)-3-Hydroxydecanoyl-[acyl-carrier protein] + NADP ⇌ 3-oxodecanoyl-acp + NADPH + H+ in the cytosol. (3R)-3-Hydroxydecanoyl-[acyl-carrier-protein]:NADP+ oxidoreductase (EC 1.1.1.100, 2.3.1.85, 2.3.1.86), encoded by rpa:RPA4596 or nwe:SAMEA3174300_0112 or nwe:SAMEA3174300_1190.
- Dodecanoyl-ACP + Malonyl-acyl-carrierprotein- ⇌ CO2 + 3-oxotetradecanoyl-acp + ACP in the cytosol. Beta-Ketoacyl-Acp Synthetase (EC 2.3.1.179, 2.3.1.180, 2.3.1.41), encoded by nwe:SAMEA3174300_1401.
- HMA + NADP ⇌ 3-oxotetradecanoyl-acp + NADPH in the cytosol. 3-Oxo-Meristoyl-[Acyl-Carrier Protein] Reductase (EC 1.1.1.100, 2.3.1.85, 2.3.1.86), encoded by rpa:RPA4596 or nwe:SAMEA3174300_0112 or nwe:SAMEA3174300_1190.
- H+ + Hexanoyl-ACP + Malonyl-acyl-carrierprotein- ⇌ CO2 + 3-oxooctanoyl-acp + ACP in the cytosol. 3-oxo-octanoyl-[acyl-carrier protein] synthase (EC 2.3.1.179, 2.3.1.180, 2.3.1.41), encoded by nwe:SAMEA3174300_1401.
- (R)-3-Hydroxyoctanoyl-[acyl-carrier protein] + NADP ⇌ 3-oxooctanoyl-acp + NADPH + H+ in the cytosol. (3R)-3-Hydroxyoctanoyl-[acyl-carrier-protein]:NADP+ oxidoreductase (EC 1.1.1.100, 2.3.1.85, 2.3.1.86), encoded by rpa:RPA4596 or nwe:SAMEA3174300_0112 or nwe:SAMEA3174300_1190.
- Acetyl-ACP + Malonyl-acyl-carrierprotein- ⇌ CO2 + Acetoacetyl-ACP + ACP in the cytosol. Acetoacetyl-[Acyl-Carrier Protein] Synthase (EC 2.3.1.179, 2.3.1.180, 2.3.1.41), encoded by nwe:SAMEA3174300_1401.
- (R)-3-Hydroxybutanoyl-[acyl-carrier protein] + NADP ⇌ Acetoacetyl-ACP + NADPH in the cytosol. (3R)-3-Hydroxybutanoyl-[acyl-carrier protein]:NADP+ oxidoreductase (EC 1.1.1.100, 2.3.1.85, 2.3.1.86), encoded by rpa:RPA4596 or nwe:SAMEA3174300_0112 or nwe:SAMEA3174300_1190.
- Decanoyl-ACP + Malonyl-acyl-carrierprotein- ⇌ CO2 + 3-oxododecanoyl-acp + ACP in the cytosol. 3-oxo-dodecanoyl-[acyl-carrier protein] synthase (EC 2.3.1.179, 2.3.1.180, 2.3.1.41), encoded by nwe:SAMEA3174300_1401.
- D-3-Hydroxydodecanoyl-[acp] + NADP ⇌ 3-oxododecanoyl-acp + NADPH in the cytosol. 3-Oxo-Dodecanoyl-[Acyl-Carrier Protein] Reductase (EC 1.1.1.100, 2.3.1.85, 2.3.1.86), encoded by rpa:RPA4596 or nwe:SAMEA3174300_0112 or nwe:SAMEA3174300_1190.
- H+ + hexadecanoyl-acp + Malonyl-acyl-carrierprotein- ⇌ CO2 + ACP + 3-Oxostearoyl-[acp] in the cytosol. 3-Oxoacyl-[Acyl-Carrier-Protein] Synthase Homolog (EC 2.3.1.-, 2.3.1.179, 2.3.1.41), encoded by nwe:SAMEA3174300_1401.
- 3-Oxostearoyl-[acp] + NADPH + H+ ⇌ 3-Hydroxystearoyl-[acp] + NADP in the cytosol. 3-oxoacyl-[acyl-carrier-protein] reductase (EC 1.1.1.100), encoded by rpa:RPA4596 or nwe:SAMEA3174300_0112 or nwe:SAMEA3174300_1190.
- 3-Hydroxystearoyl-[acp] ⇌ H2O + (2E)-Octadecenoyl-[acp] in the cytosol. 3-Hydroxyacyl-Thioester Dehydratase (EC 4.2.1.-), encoded by nwe:SAMEA3174300_1536.
- Stearoyl-[acyl-carrier protein] + NAD ⇌ (2E)-Octadecenoyl-[acp] + NADH + H+ in the cytosol. Trans-Octadec-2-Enoyl-[Acyl-Carrier-Protein] Reductase (EC 1.3.1.-, 1.3.1.9), encoded by nwe:SAMEA3174300_0100.
- Myristoyl-ACP + NAD ⇌ (2E)-Tetradecenoyl-[acp] + NADH + 2 H+ in the cytosol. C-acyltransferase(decarboxylating, oxoacyl- and enoyl-reducing) (EC 1.3.1.9, 2.3.1.86), encoded by nwe:SAMEA3174300_0100.
- NADP + Myristoyl-ACP ⇌ NADPH + 2 H+ + (2E)-Tetradecenoyl-[acp] in the cytosol. C-acyltransferase(decarboxylating, oxoacyl- and enoyl-reducing and (EC 1.3.1.10, 2.3.1.85), encoded by nwe:SAMEA3174300_0100.
- HMA ⇌ H2O + (2E)-Tetradecenoyl-[acp] in the cytosol. Fatty-Acid Synthase (EC 2.3.1.85, 2.3.1.86, 4.2.1.59), encoded by nwe:SAMEA3174300_1536.
- Palmitate + ATP + CoA → PPi + AMP + H+ + Palmitoyl-CoA in the cytosol. Acyl-Coenzyme A Ligase (EC 6.2.1.3), encoded by nzo:SAMEA4504057_0950 or bgm:CAL15_20670.
- (R)-3-Hydroxyoctanoyl-[acyl-carrier protein] ⇌ H2O + (2E)-Octenoyl-[acp] in the cytosol. Fatty-Acid Synthase (EC 2.3.1.85, 2.3.1.86, 4.2.1.58), encoded by nwe:SAMEA3174300_1536.
- (2E)-Octenoyl-[acp] + NADPH + H+ ⇌ NADP + Octanoyl-ACP in the cytosol. Enoyl-[Acyl-Carrier-Protein] Reductase (Nadph) (N-C8:0) (EC 1.3.1.10, 1.3.1.39, 2.3.1.85), encoded by nwe:SAMEA3174300_0100.
- NAD + Octanoyl-ACP ⇌ NADH + H+ + (2E)-Octenoyl-[acp] in the cytosol. Trans Oct-2-Enoyl-[Acp] Reductase (EC 1.3.1.9, 2.3.1.86), encoded by nwe:SAMEA3174300_0100.
- D-3-Hydroxyhexanoyl-[acp] ⇌ H2O + (2E)-Hexenoyl-[acp] in the cytosol. Fatty-Acid Synthase (EC 2.3.1.85, 2.3.1.86, 4.2.1.58), encoded by nwe:SAMEA3174300_1536.
- (2E)-Hexenoyl-[acp] + NADPH + H+ ⇌ Hexanoyl-ACP + NADP in the cytosol. Enoyl-[Acyl-Carrier-Protein] Reductase (Nadph) (N-C6:0) (EC 1.3.1.10, 1.3.1.39, 2.3.1.85), encoded by nwe:SAMEA3174300_0100.
- NAD + Hexanoyl-ACP ⇌ NADH + H+ + (2E)-Hexenoyl-[acp] in the cytosol. Trans Hex-2-Enoyl-[Acp]-Reductase (EC 1.3.1.9, 2.3.1.86), encoded by nwe:SAMEA3174300_0100.
- (R)-3-Hydroxydecanoyl-[acyl-carrier protein] ⇌ H2O + H+ + (2E)-Decenoyl-[acp] in the cytosol. Fatty-Acid Synthase (EC 2.3.1.85, 2.3.1.86, 4.2.1.58), encoded by nwe:SAMEA3174300_1536.
- Decanoyl-ACP + NAD ⇌ (2E)-Decenoyl-[acp] + NADH + 2 H+ in the cytosol. 2enoyl-acp reductase (c10:0) (EC 1.3.1.9, 2.3.1.86), encoded by nwe:SAMEA3174300_0100.
- NADPH + 2 H+ + (2E)-Decenoyl-[acp] ⇌ NADP + Decanoyl-ACP in the cytosol. Enoyl-[Acyl-Carrier-Protein] Reductase (Nadph) (N-C10:0) (EC 1.3.1.10, 2.3.1.85), encoded by nwe:SAMEA3174300_0100.
- (R)-3-Hydroxybutanoyl-[acyl-carrier protein] ⇌ H2O + But-2-enoyl-[acyl-carrier protein] in the cytosol. Crotonoyl-[Acyl-Carrier-Protein] Hydratase (EC 4.2.1.58), encoded by nwe:SAMEA3174300_1536.
- Butyryl-ACP + NAD ⇌ But-2-enoyl-[acyl-carrier protein] + NADH + 2 H+ in the cytosol. 2enoyl-acp reductase (c4:0) (EC 1.3.1.9, 2.3.1.86), encoded by nwe:SAMEA3174300_0100.
- NADPH + 2 H+ + But-2-enoyl-[acyl-carrier protein] ⇌ NADP + Butyryl-ACP in the cytosol. Enoyl-[Acyl-Carrier-Protein] Reductase (Nadph) (N-C4:0) (EC 1.3.1.10), encoded by nwe:SAMEA3174300_0100.
- D-3-Hydroxydodecanoyl-[acp] ⇌ H2O + (2E)-Dodecenoyl-[acp] in the cytosol. Fatty-Acid Synthase (EC 2.3.1.85, 2.3.1.86, 4.2.1.58), encoded by nwe:SAMEA3174300_1536.
- Dodecanoyl-ACP + NAD ⇌ (2E)-Dodecenoyl-[acp] + NADH + 2 H+ in the cytosol. Trans Dodec-2-Enoyl-[Acp] Reductase (EC 1.3.1.9, 2.3.1.86), encoded by nwe:SAMEA3174300_0100.
- NADPH + 2 H+ + (2E)-Dodecenoyl-[acp] ⇌ NADP + Dodecanoyl-ACP in the cytosol. Enoyl-[Acyl-Carrier-Protein] Reductase (Nadph) (N-C12:0) (EC 1.3.1.10, 1.3.1.39, 2.3.1.85), encoded by nwe:SAMEA3174300_0100.
- 2 H+ + R-3-hydroxypalmitoyl-acyl-carrierprotein- ⇌ H2O + (2E)-Hexadecenoyl-[acp] in the cytosol. Fatty-Acid Synthase (EC 2.3.1.85, 2.3.1.86, 4.2.1.61), encoded by nwe:SAMEA3174300_1536.
- (2E)-Hexadecenoyl-[acp] + NADPH + H+ ⇌ hexadecanoyl-acp + NADP in the cytosol. Hexadecanoyl-[Acyl-Carrier Protein:Malonyl-Coa (EC 1.3.1.10, 2.3.1.85), encoded by nwe:SAMEA3174300_0100.
- NAD + hexadecanoyl-acp ⇌ NADH + H+ + (2E)-Hexadecenoyl-[acp] in the cytosol. 2enoyl-acp reductase (c16:0) (EC 1.3.1.9, 2.3.1.86), encoded by nwe:SAMEA3174300_0100.
- Stearoyl-[acyl-carrier protein] + O2 + AH2 ⇌ Octadecenoyl-ACP + 2 H2O + A in the cytosol. Acyl-[acyl-carrier-protein],hydrogen-donor:oxygen oxidoreductase (EC 1.14.19.2), no gene assigned.

Genes: nwe:SAMEA3174300_0076, nwe:SAMEA3174300_1146, nwe:SAMEA3174300_0508, nwe:SAMEA3174300_0075, rpa:RPA4596, nwe:SAMEA3174300_0112, nwe:SAMEA3174300_1190, nwe:SAMEA3174300_0100, nwe:SAMEA3174300_1401, nzo:SAMEA4504057_0950, bgm:CAL15_20670, nwe:SAMEA3174300_0190, nwe:SAMEA3174300_1536